Cardiolipin Biosynthesis CL(18:2(9Z,12Z)/20:3(11Z,14Z,17Z)/20:3(11Z,14Z,17Z)/20:4(5Z,8Z,11Z,14Z)) (PW338139)

Organism: Mus musculus
Category: Metabolic
Propagated by homology from PW249907

Description
Cardiolipin (CL) is an important component of the inner mitochondrial membrane where it constitutes about 20% of the total lipid composition. It is essential for the optimal function of numerous enzymes that are involved in mitochondrial energy metabolism (Wikipedia). Cardiolipin biosynthesis occurs mainly in the mitochondria, but there also exists an alternative synthesis route for CDP-diacylglycerol that takes place in the endoplasmic reticulum. This second route may supplement this pathway. All membrane-localized enzymes are coloured dark green in the image. First, dihydroxyacetone phosphate (or glycerone phosphate) from glycolysis is used by the cytosolic enzyme glycerol-3-phosphate dehydrogenase [NAD(+)] to synthesize sn-glycerol 3-phosphate. Second, the mitochondrial outer membrane enzyme glycerol-3-phosphate acyltransferase esterifies an acyl-group to the sn-1 position of sn-glycerol 3-phosphate to form 1-acyl-sn-glycerol 3-phosphate (lysophosphatidic acid or LPA). Third, the enzyme 1-acyl-sn-glycerol-3-phosphate acyltransferase converts LPA into phosphatidic acid (PA or 1,2-diacyl-sn-glycerol 3-phosphate) by esterifying an acyl-group to the sn-2 position of the glycerol backbone. PA is then transferred to the inner mitochondrial membrane to continue cardiolipin synthesis. Fourth, magnesium-dependent phosphatidate cytidylyltransferase catalyzes the conversion of PA into CDP-diacylglycerol. Fifth, CDP-diacylglycerol--glycerol-3-phosphate 3-phosphatidyltransferase synthesizes phosphatidylglycerophosphate (PGP). Sixth, phosphatidylglycerophosphatase and protein-tyrosine phosphatase dephosphorylates PGP to form phosphatidylglycerol (PG). Last, cardiolipin synthase catalyzes the synthesis of cardiolipin by transferring a phosphatidyl group from a second CDP-diacylglycerol to PG. It requires a divalent metal cation cofactor.

Proteins
Glycerol-3-phosphate dehydrogenase [NAD(+)], cytoplasmic (Gpd1, P13707); Glycerol-3-phosphate dehydrogenase [NAD(+)], cytoplasmic (Gpd1, Q5DTS5); 1-Acyl-sn-glycerol-3-phosphate acyltransferase epsilon (Agpat5, Q9D1E8); 1-acyl-sn-glycerol-3-phosphate acyltransferase epsilon (Agpat5, Q8CGN6); Phosphatidate cytidylyltransferase 2 (Cds2, Q99L43); Phosphatidate cytidylyltransferase 2 (Cds2, Q6NSU1); CDP-diacylglycerol--glycerol-3-phosphate 3-phosphatidyltransferase, mitochondrial (Pgs1, Q8BHF7); CDP-diacylglycerol--glycerol-3-phosphate 3-phosphatidyltransferase, mitochondrial (Pgs1, Q8R4R7); Phosphatidylglycerophosphatase and protein-tyrosine phosphatase 1 (Ptpmt1, Q66GT5); Phosphatidylglycerophosphatase and protein-tyrosine phosphatase 1 (Ptpmt1, Q9D622); Glycerol-3-phosphate acyltransferase; Cardiolipin synthase

Genes in the diagram
Gpam, Crls1

Metabolites
Coenzyme A; Cytidine monophosphate; Cytidine triphosphate; Dihydroxyacetone phosphate; Eicosatrienoyl-CoA; Glycerol 3-phosphate; Hydrogen Ion; Linoleoyl-CoA; LysoPA(18:2(9Z,12Z)/0:0); NAD; NADH; PG(16:0/16:0); Phosphate; Pyrophosphate; Water

Reactions among these elements
1. Dihydroxyacetone phosphate + NADH => Glycerol 3-phosphate + NAD; catalyst: Glycerol-3-phosphate dehydrogenase [NAD(+)], cytoplasmic (Gpd1)
2. Linoleoyl-CoA + Glycerol 3-phosphate => Coenzyme A + LysoPA(18:2(9Z,12Z)/0:0); catalyst: Glycerol-3-phosphate acyltransferase (Gpam), glycerol-3-phosphate acyltransferase